# Atrazine degradation - Rhizobium etli CFN 42
KEGG pathway ret00791
Organism: Rhizobium etli CFN 42 (Prokaryotes > Bacteria > Alphaproteobacteria > Rhizobium)
Projected from a reference pathway through KEGG orthologs, so not all of it need apply to this organism.
Class: Metabolism > Xenobiotics biodegradation and metabolism

Reactions
Urea => CO2. Urea + H2O <=> CO2 + 2 Ammonia (R00131, EC 3.5.1.5). Catalysed by urease subunit alpha: ureC (RHE_CH03305); urease subunit beta: ureB (RHE_CH03308); urease subunit gamma: ureA (RHE_CH03310).
Urea => Urea-1-carboxylate. ATP + Urea + HCO3- <=> ADP + Orthophosphate + Urea-1-carboxylate (R00774, EC 6.3.4.6). Catalysed by urea/guanidine carboxylase: RHE_PE00118.
Urea-1-carboxylate => CO2. Urea-1-carboxylate + H2O <=> 2 CO2 + 2 Ammonia (R00005, EC 3.5.1.54). Catalysed by allophanate hydrolase: RHE_PC00188, RHE_PE00117.
Urea => HCO3-. Urea + 2 H2O <=> HCO3- + 2 Ammonia (R13420, EC 3.5.1.5). Catalysed by urease subunit alpha: ureC; urease subunit beta: ureB; urease subunit gamma: ureA.
Hydroxyatrazine => N-Isopropylammelide. Hydroxyatrazine + H2O <=> N-Isopropylammelide + Ethylamine (R05559, EC 3.5.4.43). Catalysed by hydroxydechloroatrazine ethylaminohydrolase: RHE_PC00089.
Biuret => Urea-1-carboxylate. Biuret + H2O <=> Urea-1-carboxylate + Ammonia (R05563, EC 3.5.1.84). Catalysed by biuret amidohydrolase: RHE_PE00112.
2-Chloro-4-hydroxy-6-amino-1,3,5-triazine => Ammelide. 2-Chloro-4-hydroxy-6-amino-1,3,5-triazine + H2O <=> Ammelide + Hydrochloric acid (R06966, EC 3.5.4.43). Catalysed by hydroxydechloroatrazine ethylaminohydrolase: RHE_PC00089.
ATP + Guanidine + HCO3- <=> ADP + Orthophosphate + Carboxyguanidine (R13626, EC 6.3.4.26). Catalysed by urea/guanidine carboxylase: RHE_PE00118.
